A KEGG organism pathway
Organism: Aurantimicrobium sp. INA4 (Prokaryotes > Bacteria > Actinomycetota > Aurantimicrobium)
Projected from a reference pathway through KEGG orthologs, so not all of it need apply to this organism.
Only part of this genome's gene assignments is listed here.

## Reactions
  2-Oxo-3-hydroxy-4-phosphobutanoate <=> O-Phospho-4-hydroxy-L-threonine. O-Phospho-4-hydroxy-L-threonine + 2-Oxoglutarate <=> 2-Oxo-3-hydroxy-4-phosphobutanoate + L-Glutamate (R05085, EC 2.6.1.52). Catalysed by phosphoserine aminotransferase: serC (AINA4_03090).
  Pyridoxine phosphate => Pyridoxal phosphate. Pyridoxine phosphate + Oxygen <=> Hydrogen peroxide + Pyridoxal phosphate (R00278, EC 1.4.3.5). Catalysed by pyridoxamine 5'-phosphate oxidase: pdxH (AINA4_03220).
  D-Ribose 5-phosphate + D-Glyceraldehyde 3-phosphate + L-Glutamine => Pyridoxal phosphate. D-Ribose 5-phosphate + D-Glyceraldehyde 3-phosphate + L-Glutamine <=> Pyridoxal phosphate + L-Glutamate + 3 H2O + Orthophosphate (R10089, EC 4.3.3.6). Catalysed by pyridoxal 5'-phosphate synthase pdxS subunit: pdxS (AINA4_08410); pyridoxal 5'-phosphate synthase pdxT subunit: pdxT (AINA4_08400).
  Pyridoxine <=> Pyridoxal. Pyridoxine + Oxygen <=> Pyridoxal + Hydrogen peroxide (R01711, EC 1.4.3.5). Catalysed by pyridoxamine 5'-phosphate oxidase: pdxH.
  Pyridoxamine phosphate => Pyridoxal phosphate. Pyridoxamine phosphate + H2O + Oxygen <=> Pyridoxal phosphate + Ammonia + Hydrogen peroxide (R00277, EC 1.4.3.5). Catalysed by pyridoxamine 5'-phosphate oxidase: pdxH.
  Pyridoxamine <=> Pyridoxal. Pyridoxamine + H2O + Oxygen <=> Pyridoxal + Ammonia + Hydrogen peroxide (R01710, EC 1.4.3.5). Catalysed by pyridoxamine 5'-phosphate oxidase: pdxH.

The pathway described above: Vitamin B6 metabolism - Aurantimicrobium sp. INA4
KEGG pathway aut00750
Class: Metabolism > Metabolism of cofactors and vitamins

## Modules complete in this genome
  Pyridoxal phosphate biosynthesis, R5P + glyceraldehyde-3P + glutamine => pyridoxal-P (M00916)
